Reactions with no subsystem in Lactobacillus kalixensis DSM 16043
Subsystem of Lactobacillus kalixensis DSM 16043 (Bhagyasri20/ScRNA_seq), a genome-scale metabolic model of Lactobacillus kalixensis DSM 16043. It holds 5 reactions and 6 genes.

reaction | equation | compartment | EC | gene rule | PMID
4-carboxymuconolactone decarboxylase | 2-Carboxy-2,5-dihydro-5-oxofuran-2-acetate + H+ -> 5-Oxo-4,5-dihydrofuran-2-acetate + CO2 | cytosol | 4.1.1.44 | FC46_RS07895 or FC46_RS02495 | -
Stearoyl-glycerol-3-phosphate O-acyltransferase | Glycerol 3-phosphate + Stearoyl-CoA (n-C18:0CoA) -> 1-octadecanoyl-sn-glycerol 3-phosphate + CoA | cytosol | - | FC46_RS05900 and FC46_RS03225 | -
Bio1 | 0.0079397 10-Formyltetrahydrofolate + 0.0079397 2-Demethylmenaquinone 8 + 0.0079397 5-Methyltetrahydrofolate + 0.0079397 Acyl carrier protein + 0.0018061 Peptidoglycan polymer (n subunits) + 0.0079397 Adenosylcobalamin + 0.0018061 Anteisoheptadecanoyllipoteichoic acid (n=24), linked, unsubstituted + 0.0018061 Anteisoheptadecanoyllipoteichoic acid (n=24), linked,-N-acetyl-D-glucosamine + 0.0018061 Anteisoheptadecanoyllipoteichoic acid (n=24), linked,-D-alanine substituted + 0.0018061 Anteisoheptadecanoyllipoteichoic acid (n=24), linked, glucose substituted + 0.26756 L-alanine + 0.0079397 S-Adenosyl-L-methionine + 0.1934 L-arginine + 0.14833 L-asparagine + 0.14833 L-aspartate + 41.2914 ATP-energy + 0.0079397 Calcium(2+) + 0.0079397 Chloride + 0.0085871 Cardiolipin (tetraoctadecanoyl, n-C18:0) + 0.0085871 Cardiolipin (14-methyl-hexadecanoyl, anteiso-C17) + 0.0085871 Cardiolipin (15-methyl-hexadecanoyl, iso-C17) + 0.0079397 CoA + 0.0079397 Co2+ + 0.026124 CTP + 0.0079397 Cu2+ + 0.056954 L-cysteine + 0.017175 DATP + 0.0097027 DCTP + 0.0097027 DGTP + DNA replication + 0.017175 DTTP + 0.0079397 FAD + 0.0079397 Fe2+ + 0.0079397 Fe3+ + 0.261 L-glutamine + 0.261 L-glutamate + 0.40933 Glycine + 0.0018061 Glycerol teichoic acid (n=45), linked, unsubstituted + 0.0018061 Glycerol teichoic acid (n=45), linked,-D-ala substituted + 0.0018061 Glycerol teichoic acid (n=45), linked, glucose substituted + 0.0079397 Reduced glutathione + 0.042403 GTP + 41.257 H+ + 0.081948 L-histidine + 0.0018061 Isoheptadecanoyllipoteichoic acid (n=24), linked, unsubstituted + 0.0018061 Isoheptadecanoyllipoteichoic acid (n=24), linked,-N-acetyl-D-glucosamine + 0.0018061 Isoheptadecanoyllipoteichoic acid (n=24), linked,-D-alanine substituted + 0.0018061 Isoheptadecanoyllipoteichoic acid (n=24), linked, glucose substituted + 0.27043 L-isoleucine + 0.0079397 Potassium + 0.34746 L-leucine + 0.3237 L-lysine + 0.1135 L-methionine + 0.0079397 Magnesium (Mg2+) + 0.0079397 Mn2+ + 0.0079397 Menaquinone 8 + 0.0079397 NAD+ + 0.0079397 NADP+ + 0.0085871 Phosphatidylethanolamine (dioctadecanoyl, n-C18:0) + 0.0085871 Phosphatidylethanolamine (14-methyl-hexadecanoyl, anteiso-C17) + 0.0085871 Phosphatidylethanolamine (15-methyl-hexadecanoyl, iso-C17) + 0.0085871 Phosphatidylglycerol (dioctadecanoyl, n-C18:0) + 0.0085871 Phosphatidylglycerol (14-methyl-hexadecanoyl, anteiso-C17) + 0.0085871 Phosphatidylglycerol (15-methyl-hexadecanoyl, iso-C17) + 0.17619 L-phenylalanine + 0.0079397 Protoheme + 0.16103 L-proline + Protein biosynthesis + 0.0079397 Putrescine + 0.0079397 Pyridoxal 5-phosphate + 0.0079397 Ubiquinone-8 + 0.0079397 Riboflavin + RNA transcription + 0.21675 L-serine + 0.0079397 Siroheme + 0.0079397 Sulfate + 0.0079397 Spermidine + 0.0018061 Stearoyllipoteichoic acid (n=24), linked, unsubstituted + 0.0018061 Stearoyllipoteichoic acid (n=24), linked,-N-acetyl-D-glucosamine + 0.0018061 Stearoyllipoteichoic acid (n=24), linked,-D-alanine substituted + 0.0018061 Stearoyllipoteichoic acid (n=24), linked, glucose substituted + 0.0018061 Minor teichoic acid (acetylgalactosamine glucose phosphate, n=30) + 0.0079397 5,6,7,8-Tetrahydrofolate + 0.0079397 Thiamine diphosphate + 0.18684 L-threonine + 0.054496 L-tryptophan + 0.11104 L-tyrosine + 0.0018061 Undecaprenyl diphosphate + 0.028225 UTP + 0.30772 L-valine + 0.0079397 Zinc -> 0.0072242 Peptidoglycan polymer (n-1 subunits) + 41.257 ADP + 0.0079397 Apoprotein [Acyl Carrier Protein] + Produced biomass + 0.0079397 Cobinamide + 0.0079397 5,6-Dimethylbenzimidazole + 45.354 H2O + 41.2491 phosphate + 0.1849 Diphosphate | cytosol | - | - | -
O-Acetyl-L-homoserine acetate-lyase | O-Acetyl-L-homoserine + Reduced thioredoxin + Thiosulfate(2-) <-> Acetate + H+ + L-homocysteine + Sulfite + Oxidized thioredoxin | cytosol | - | FC46_RS07315 | -
Peptide-methionine thioredoxin-disulfide S-oxidoreductase | H2O + Peptide-L-methionine + Oxidized thioredoxin <-> Peptide-L-methionine (R)-S-oxide + Reduced thioredoxin | cytosol | - | FC46_RS03705 | -